Tryptophan metabolism in Luteibacter rhizovicinus DSM 16549
Subsystem of KBase model GCF_001887595.1, a genome-scale metabolic model of Luteibacter rhizovicinus DSM 16549. It holds 7 reactions and 6 genes.
The model file names no subsystems; reactions are grouped by the subsystem or pathway that their identifiers have in BiGG, VMH, KEGG or MetaCyc, so a group may be only a fragment of its pathway.

- O2 + L-Tryptophan -> H2O + CO2 + Indole-3-acetamide in the cytosol. L-Tryptophan:oxygen 2-oxidoreductase(decarboxylating) (EC 1.13.12.3), encoded by BJI69_RS02740.
- O2 + L-Tryptophan -> N-Formylkynurenine in the cytosol. L-tryptophan:oxygen 2,3-oxidoreductase (decyclizing) (EC 1.13.11.11, 1.13.11.52), encoded by BJI69_RS11225.
- H2O + N-Formylkynurenine <-> Formate + H+ + L-Kynurenine in the cytosol. N-Formyl-L-kynurenine amidohydrolase (EC 3.5.1.9), encoded by BJI69_RS18155.
- NADPH + O2 + H+ + L-Kynurenine -> H2O + NADP + 3-Hydroxy-L-kynurenine in the cytosol. L-Kynurenine,NADPH:oxygen oxidoreductase (3-hydroxylating) (EC 1.14.13.9), encoded by BJI69_RS16750.
- H2O + 3-Hydroxy-L-kynurenine -> L-Alanine + H+ + 3-Hydroxyanthranilate in the cytosol. 3-Hydroxy-L-kynurenine hydrolase (EC 3.7.1.3), encoded by BJI69_RS00640.
- O2 + 3-Hydroxyanthranilate -> H+ + 2-Amino-3-carboxymuconate semialdehyde in the cytosol. 3-Hydroxyanthranilate:oxygen 3,4-oxidoreductase (decyclizing) (EC 1.13.11.6), encoded by BJI69_RS18925.
- 2-Amino-3-carboxymuconate semialdehyde -> H2O + Quinolinate in the cytosol. rxn02989, encoded by BJI69_RS18925.